Pathway: beta-Lactam resistance - Streptococcus pneumoniae 670-6B (serotype 6B)
KEGG pathway snb01501
Organism: Streptococcus pneumoniae 670-6B (serotype 6B) (Prokaryotes > Bacteria > Bacilli > Streptococcus)
Projected from a reference pathway through KEGG orthologs, so not all of it need apply to this organism.
Class: Human Diseases > Drug resistance: antimicrobial

Interactions and regulation (reference wiring, genes placed by orthology)
  Key: -> activation, -| inhibition, => induced expression, =| repressed expression, --- binding, -+- dissociation, ..> indirect effect, -/- lost interaction, ... state change.
  SP670_0033 [ampC] -| beta-Lactam antibiotics
  beta-Lactam antibiotics -| SP670_0437 [mrcA]; SP670_2239 [pbp1b]; SP670_2089 [pbp2A]; SP670_1760 [pbp2B]; SP670_0405 [pbp2X]
  beta-Lactam antibiotics -> SP670_0435 [oppA] group (SP670_0435 [oppA], SP670_1610 [oppA], SP670_1966 [oppA], SP670_1965 [oppB], SP670_1964 [oppC], SP670_1963 [oppD], SP670_1962 [oppF]) (indirect effect)

Genes
  SP670_0033: beta-lactamase [K01467; EC 3.5.2.6]
  SP670_0435: oligopeptide binding protein [K15580]
  SP670_1610: oligopeptide binding lipoprotein [K15580]
  SP670_1966: oligopeptide-binding protein AmiA [K15580]
  SP670_1965: oligopeptide transport system permease protein AmiC [K15581]
  SP670_1964: oligopeptide transport system permease protein AmiD [K15582]
  SP670_1963: oligopeptide transport ATP-binding protein OppD [K15583]
  SP670_1962: oligopeptide transport ATP-binding protein AmiF [K10823]
  SP670_0437: penicillin-binding protein 1a [K05366; EC 2.4.99.28, 3.4.16.4]
  SP670_2239: penicillin-binding protein 1B [K03693]
  SP670_2089: penicillin-binding protein 2A [K12555; EC 2.4.99.28, 3.4.16.4]
  SP670_1760: penicillin-binding protein 2B [K00687]
  SP670_0405: penicillin-binding protein 2X [K12556]
